Pathway: D-Amino acid metabolism - Methylophilus sp. DW102
KEGG pathway medz00470
Organism: Methylophilus sp. DW102 (Prokaryotes > Bacteria > Betaproteobacteria > Methylophilus)
Projected from a reference pathway through KEGG orthologs, so not all of it need apply to this organism.
Only part of this genome's gene assignments is listed here.
Class: Metabolism > Metabolism of other amino acids

Reactions
L-Alanine <=> D-Alanine (R00401, EC 5.1.1.1). Catalysed by alanine racemase: alr (MTDW_17430).
D-Alanine => D-Alanyl-D-alanine. ATP + 2 D-Alanine <=> ADP + Orthophosphate + D-Alanyl-D-alanine (R01150, EC 6.3.2.4). Catalysed by D-alanine-D-alanine ligase: MTDW_03800.
D-Glutamate => UDP-N-acetylmuramoyl-L-alanyl-D-glutamate. ATP + UDP-N-acetylmuramoyl-L-alanine + D-Glutamate <=> ADP + Orthophosphate + UDP-N-acetylmuramoyl-L-alanyl-D-glutamate (R02783, EC 6.3.2.9). Catalysed by UDP-N-acetylmuramoylalanine--D-glutamate ligase: murD (MTDW_03750).
L-Glutamate <=> D-Glutamate (R00260, EC 5.1.1.3). Catalysed by glutamate racemase: murI (MTDW_05190).
D-Phenylalanine => Phenylpyruvate. D-Phenylalanine + H2O + Quinone <=> Phenylpyruvate + Ammonia + Hydroquinone (R01374, EC 1.4.5.1). Catalysed by D-amino-acid dehydrogenase: MTDW_00620.
LL-2,6-Diaminoheptanedioate <=> meso-2,6-Diaminoheptanedioate (R02735, EC 5.1.1.7). Catalysed by diaminopimelate epimerase: dapF (MTDW_24580).
meso-2,6-Diaminoheptanedioate => L-Lysine. meso-2,6-Diaminoheptanedioate <=> L-Lysine + CO2 (R00451, EC 4.1.1.20). Catalysed by diaminopimelate decarboxylase: lysA (MTDW_27310).
